One subsystem of . (ModelSEED/MicrobiomeNotebooks), a genome-scale metabolic model of Bacteroides sp. D2: 3 reactions and 3 genes.
The model file names no subsystems; reactions are grouped by the subsystem or pathway that their identifiers have in BiGG, VMH, KEGG or MetaCyc, so a group may be only a fragment of its pathway.

1. UDP-N-acetylmuramate:L-alanine ligase (ADP-forming), EC 6.3.2.8
   ATP + L-Alanine + UDP-MurNAc => ADP + Phosphate + H+ + UDP-N-acetylmuramoyl-L-alanine  (cytosol)
   Genes: KJGNCK_03255

2. UDP-N-acetylmuramoyl-L-alanine:D-glutamate ligase(ADP-forming), EC 6.3.2.9
   ATP + D-Glutamate + UDP-N-acetylmuramoyl-L-alanine => ADP + Phosphate + H+ + UDP-N-acetylmuramoyl-L-alanyl-D-glutamate  (cytosol)
   Genes: KJGNCK_03240

3. glutamate racemase, EC 5.1.1.3
   L-Glutamate <=> D-Glutamate  (cytosol)
   Genes: KJGNCK_01930

Subsystem: D-Glutamine and D-glutamate metabolism